Folate biosynthesis - Escherichia coli UM146
KEGG pathway elu00790
Organism: Escherichia coli UM146 (Prokaryotes > Bacteria > Enterobacteria > Escherichia)
Derived from the reference map by orthology, which does not show that the pathway is active here.
Class: Metabolism > Metabolism of cofactors and vitamins

## Tetrahydrofolate biosynthesis, GTP => THF (module M00126, complete in this genome)
Step 1: GTP => Formamidopyrimidine nucleoside triphosphate. GTP + H2O <=> Formamidopyrimidine nucleoside triphosphate (R00428, EC 3.5.4.16). Catalysed by GTP cyclohydrolase IA: folE (UM146_06025).
Step 2: Formamidopyrimidine nucleoside triphosphate => 2,5-Diaminopyrimidine nucleoside triphosphate. Formamidopyrimidine nucleoside triphosphate + H2O <=> 2,5-Diaminopyrimidine nucleoside triphosphate + Formate (R05046, EC 3.5.4.16). Catalysed by GTP cyclohydrolase IA: folE.
Step 3: 2,5-Diaminopyrimidine nucleoside triphosphate <=> 2,5-Diamino-6-(5'-triphosphoryl-3',4'-trihydroxy-2'-oxopentyl)-amino-4-oxopyrimidine (R05048, EC 3.5.4.16). Catalysed by GTP cyclohydrolase IA: folE.
Step 4: 2,5-Diamino-6-(5'-triphosphoryl-3',4'-trihydroxy-2'-oxopentyl)-amino-4-oxopyrimidine => 7,8-Dihydroneopterin 3'-triphosphate. 7,8-Dihydroneopterin 3'-triphosphate + H2O <=> 2,5-Diamino-6-(5'-triphosphoryl-3',4'-trihydroxy-2'-oxopentyl)-amino-4-oxopyrimidine (R04639, EC 3.5.4.16). Catalysed by GTP cyclohydrolase IA: folE.
Step 5: 7,8-Dihydroneopterin 3'-triphosphate => Dihydroneopterin phosphate. 7,8-Dihydroneopterin 3'-triphosphate + H2O <=> Dihydroneopterin phosphate + Diphosphate (R04638, EC 3.6.1.67). Catalysed by dihydroneopterin triphosphate diphosphatase: ntpA (UM146_07825).
Step 6: Dihydroneopterin phosphate => 7,8-Dihydroneopterin. Reaction R04621. No gene is listed for this step.
- Alternative to steps 5-6: 7,8-Dihydroneopterin 3'-triphosphate => 7,8-Dihydroneopterin. 7,8-Dihydroneopterin 3'-triphosphate + 3 H2O <=> 7,8-Dihydroneopterin + 3 Orthophosphate (R04620, EC 3.1.3.1). Catalysed by alkaline phosphatase: UM146_15450.
Step 7: 7,8-Dihydroneopterin => 6-(Hydroxymethyl)-7,8-dihydropterin. 7,8-Dihydroneopterin <=> Glycolaldehyde + 6-(Hydroxymethyl)-7,8-dihydropterin (R03504, EC 4.1.2.25). Catalysed by 7,8-dihydroneopterin aldolase/epimerase/oxygenase: folB (UM146_01010).
Step 8: 6-(Hydroxymethyl)-7,8-dihydropterin => 6-Hydroxymethyl-7,8-dihydropterin diphosphate. ATP + 6-(Hydroxymethyl)-7,8-dihydropterin <=> AMP + 6-Hydroxymethyl-7,8-dihydropterin diphosphate (R03503, EC 2.7.6.3). Catalysed by 2-amino-4-hydroxy-6-hydroxymethyldihydropteridine diphosphokinase: UM146_23515.
Step 9: From the product of step 7: 6-(Hydroxymethyl)-7,8-dihydropterin => Dihydropteroate. 6-(Hydroxymethyl)-7,8-dihydropterin + 4-Aminobenzoate <=> Dihydropteroate + H2O (R03066, EC 2.5.1.15). Catalysed by dihydropteroate synthase: folP (UM146_00495).
Step 10: From the product of step 8: 6-Hydroxymethyl-7,8-dihydropterin diphosphate => Dihydropteroate. 6-Hydroxymethyl-7,8-dihydropterin diphosphate + 4-Aminobenzoate <=> Diphosphate + Dihydropteroate (R03067, EC 2.5.1.15). Catalysed by dihydropteroate synthase: folP.
Step 11: Dihydropteroate => Dihydrofolate. ATP + Dihydropteroate + L-Glutamate <=> ADP + Orthophosphate + Dihydrofolate (R02237, EC 6.3.2.12, 6.3.2.17). Catalysed by dihydrofolate synthase / folylpolyglutamate synthase: UM146_05235.
Step 12: Dihydrofolate <=> Tetrahydrofolate. Tetrahydrofolate + NAD+ <=> Dihydrofolate + NADH + H+ (R00936, EC 1.5.1.3). Catalysed by dihydrofolate reductase: folA (UM146_23020); dihydromonapterin reductase / dihydrofolate reductase: UM146_09135. Alternatively: Tetrahydrofolate + NADP+ <=> Dihydrofolate + NADPH + H+ (R00939, EC 1.5.1.3). Catalysed by dihydrofolate reductase: folA; dihydromonapterin reductase / dihydrofolate reductase: UM146_09135.

## PreQ1 biosynthesis, GTP => 7-Aminomethyl-7-deazaguanine (module M00988, complete in this genome)
Step 1: GTP => Formamidopyrimidine nucleoside triphosphate. Reaction R00428 (folE), as in step 1 of module M00126.
Step 2: Formamidopyrimidine nucleoside triphosphate => 2,5-Diaminopyrimidine nucleoside triphosphate. Reaction R05046 (folE), as in step 2 of module M00126.
Step 3: 2,5-Diaminopyrimidine nucleoside triphosphate => 2,5-Diamino-6-(5'-triphosphoryl-3',4'-trihydroxy-2'-oxopentyl)-amino-4-oxopyrimidine. Reaction R05048 (folE), as in step 3 of module M00126.
Step 4: 2,5-Diamino-6-(5'-triphosphoryl-3',4'-trihydroxy-2'-oxopentyl)-amino-4-oxopyrimidine => 7,8-Dihydroneopterin 3'-triphosphate. Reaction R04639 (folE), as in step 4 of module M00126.
Step 5: 7,8-Dihydroneopterin 3'-triphosphate => 6-Carboxy-5,6,7,8-tetrahydropterin. 7,8-Dihydroneopterin 3'-triphosphate + H2O <=> 6-Carboxy-5,6,7,8-tetrahydropterin + Acetaldehyde + Triphosphate (R09959, EC 4.1.2.50). Catalysed by 6-pyruvoyltetrahydropterin/6-carboxytetrahydropterin synthase: UM146_02765.
Step 6: 6-Carboxy-5,6,7,8-tetrahydropterin => 7-Carboxy-7-carbaguanine. 6-Carboxy-5,6,7,8-tetrahydropterin <=> 7-Carboxy-7-carbaguanine + Ammonia (R10002, EC 4.3.99.3). Catalysed by 7-carboxy-7-deazaguanine synthase: UM146_02700.
Step 7: 7-Carboxy-7-carbaguanine => 7-Cyano-7-carbaguanine. 2 ATP + Ammonia + 7-Carboxy-7-carbaguanine <=> 2 AMP + 2 Diphosphate + 7-Cyano-7-carbaguanine (R09978, EC 6.3.4.20). Catalysed by 7-cyano-7-deazaguanine synthase: UM146_15135.
Step 8: 7-Cyano-7-carbaguanine => 7-Aminomethyl-7-carbaguanine. 7-Aminomethyl-7-carbaguanine + 2 NADP+ <=> 7-Cyano-7-carbaguanine + 2 NADPH + 2 H+ (R07605, EC 1.7.1.13). Catalysed by 7-cyano-7-deazaguanine reductase: queF (UM146_02595).

## Molybdenum cofactor biosynthesis, GTP => molybdenum cofactor (module M00880, complete in this genome)
Step 1: GTP => (8S)-3',8-Cyclo-7,8-dihydroguanosine 5'-triphosphate. GTP + S-Adenosyl-L-methionine + Reduced acceptor <=> (8S)-3',8-Cyclo-7,8-dihydroguanosine 5'-triphosphate + 5'-Deoxyadenosine + L-Methionine + Acceptor (R09394, EC 4.1.99.22). Catalysed by GTP 3',8-cyclase: moaA (UM146_13740).
Step 2: (8S)-3',8-Cyclo-7,8-dihydroguanosine 5'-triphosphate => Precursor Z. (8S)-3',8-Cyclo-7,8-dihydroguanosine 5'-triphosphate + H2O <=> Precursor Z + Diphosphate (R11372, EC 4.6.1.17). Catalysed by cyclic pyranopterin monophosphate synthase: moaC (UM146_13730).
Step 3: Precursor Z => Molybdopterin. Precursor Z + 2 Thiocarboxy-[sulfur-carrier protein] <=> Molybdopterin + 2 Sulfur-carrier protein (R09395, EC 2.8.1.12). Catalysed by molybdopterin synthase catalytic subunit: moaE (UM146_13720).
Step 4: Molybdopterin => Adenylated molybdopterin. ATP + Molybdopterin <=> Diphosphate + Adenylated molybdopterin (R09726, EC 2.7.7.75). Catalysed by molybdopterin adenylyltransferase: UM146_13735; molybdopterin adenylyltransferase: mogA (UM146_22820).
Step 5: Adenylated molybdopterin => Molybdoenzyme molybdenum cofactor. Adenylated molybdopterin + Molybdate <=> Molybdoenzyme molybdenum cofactor + AMP + H2O (R09735, EC 2.10.1.1). Catalysed by molybdopterin molybdotransferase: UM146_13515.

## Further reactions
- GTP => 2,5-Diamino-6-(5-phospho-D-ribosylamino)pyrimidin-4(3H)-one. GTP + 4 H2O <=> Formate + 2,5-Diamino-6-(5-phospho-D-ribosylamino)pyrimidin-4(3H)-one + 2 Orthophosphate (R00425, EC 3.5.4.25). Catalysed by GTP cyclohydrolase II: ribA (UM146_10385).
- 7,8-Dihydroneopterin 3'-triphosphate => 6-Pyruvoyltetrahydropterin. 7,8-Dihydroneopterin 3'-triphosphate <=> 6-Pyruvoyltetrahydropterin + Triphosphate (R04286, EC 4.2.3.12). Catalysed by 6-pyruvoyltetrahydropterin/6-carboxytetrahydropterin synthase: UM146_02765.
- 7,8-Dihydroneopterin 3'-triphosphate <=> 7,8-Dihydromonapterin 3'-triphosphate (R11082, EC 5.1.99.7). Catalysed by D-erythro-7,8-dihydroneopterin triphosphate epimerase: folX (UM146_05295).
- 7,8-Dihydroneopterin => 7,8-Dihydroxanthopterin. 7,8-Dihydroneopterin + Oxygen <=> 7,8-Dihydroxanthopterin + Formate + Glycolaldehyde (R11037, EC 1.13.11.81). Catalysed by 7,8-dihydroneopterin aldolase/epimerase/oxygenase: folB.
- 7,8-Dihydroneopterin <=> 7,8-Dihydromonapterin (R11073, EC 5.1.99.8). Catalysed by 7,8-dihydroneopterin aldolase/epimerase/oxygenase: folB.
- 7,8-Dihydromonapterin => 5,6,7,8-Tetrahydromonapterin. 5,6,7,8-Tetrahydromonapterin + NADP+ <=> 7,8-Dihydromonapterin + NADPH + H+ (R11019, EC 1.5.1.50). Catalysed by dihydromonapterin reductase / dihydrofolate reductase: UM146_09135.
- Dihydrofolate <=> Folate. Dihydrofolate + NAD+ <=> Folate + NADH + H+ (R02235, EC 1.5.1.3). Catalysed by dihydrofolate reductase: folA.
- Folate => Tetrahydrofolate. Tetrahydrofolate + 2 NAD+ <=> Folate + 2 NADH + 2 H+ (R00937, EC 1.5.1.3). Catalysed by dihydrofolate reductase: folA.
- Tetrahydrofolate <=> THF-L-glutamate. ATP + Tetrahydrofolate + L-Glutamate <=> ADP + Orthophosphate + THF-L-glutamate (R00942, EC 6.3.2.17). Catalysed by dihydrofolate synthase / folylpolyglutamate synthase: UM146_05235.
- Folate => Tetrahydrofolate. Tetrahydrofolate + 2 NADP+ <=> Folate + 2 NADPH + 2 H+ (R00940, EC 1.5.1.3). Catalysed by dihydrofolate reductase: folA.
- Dihydrofolate <=> Folate. Dihydrofolate + NADP+ <=> Folate + NADPH + H+ (R02236, EC 1.5.1.3). Catalysed by dihydrofolate reductase: folA.
- 7,8-Dihydrobiopterin => Tetrahydrobiopterin. Tetrahydrobiopterin + NADP+ <=> 7,8-Dihydrobiopterin + NADPH + H+ (R11765, EC 1.5.1.3). Catalysed by dihydrofolate reductase: folA.
- Molybdoenzyme molybdenum cofactor => Guanylyl molybdenum cofactor. Molybdoenzyme molybdenum cofactor + GTP <=> Guanylyl molybdenum cofactor + Diphosphate (R11581, EC 2.7.7.77). Catalysed by molybdenum cofactor guanylyltransferase: mobA (UM146_19515).
- Molybdoenzyme molybdenum cofactor => Cytidylyl molybdenum cofactor. Molybdoenzyme molybdenum cofactor + CTP <=> Cytidylyl molybdenum cofactor + Diphosphate (R11582, EC 2.7.7.76). Catalysed by molybdenum cofactor cytidylyltransferase: UM146_02135.
- Chorismate => 4-Amino-4-deoxychorismate. Chorismate + L-Glutamine <=> 4-Amino-4-deoxychorismate + L-Glutamate (R01716, EC 2.6.1.85). Catalysed by para-aminobenzoate synthetase component II: UM146_16880; para-aminobenzoate synthetase component I: UM146_08110.
- 4-Amino-4-deoxychorismate => 4-Aminobenzoate. 4-Amino-4-deoxychorismate <=> 4-Aminobenzoate + Pyruvate (R05553, EC 4.1.3.38). Catalysed by 4-amino-4-deoxychorismate lyase: UM146_11845.
- THF-polyglutamate <=> THF-polyglutamate. ATP + THF-polyglutamate(n) + L-Glutamate <=> ADP + Orthophosphate + THF-polyglutamate(n+1) (R04241, EC 6.3.2.17). Catalysed by dihydrofolate synthase / folylpolyglutamate synthase: UM146_05235.

## Modules complete in this genome
- Tetrahydrofolate biosynthesis, GTP => THF (M00126)
- Molybdenum cofactor biosynthesis, GTP => molybdenum cofactor (M00880)
- PreQ1 biosynthesis, GTP => 7-Aminomethyl-7-deazaguanine (M00988)
